Pathway: Non-homologous end-joining - Burkholderia cenocepacia HI2424
KEGG pathway bch03450
Organism: Burkholderia cenocepacia HI2424 (Prokaryotes > Bacteria > Betaproteobacteria > Burkholderia)
Projected from a reference pathway through KEGG orthologs, so not all of it need apply to this organism.
Class: Genetic Information Processing > Replication and repair

Nonhomologous end joining (NHEJ) eliminates DNA double-strand breaks (DSBs) by direct ligation. NHEJ involves binding of the KU heterodimer to double-stranded DNA ends, recruitment of DNA-PKcs (MRX complex in yeast), processing of ends, and recruitment of the DNA ligase IV (LIG4)-XRCC4 complex, which brings about ligation. A recent study shows that bacteria accomplish NHEJ using just two proteins (Ku and DNA ligase), whereas eukaryotes require many factors. NHEJ repairs DSBs at all stages of the cell cycle, bringing about the ligation of two DNA DSBs without the need for sequence homology, and so is error-prone.

Genes:
  Bcen2424_6482: Ku domain protein [K10979]
  Bcen2424_6483: ATP-dependent DNA ligase LigD phosphoesterase module / ATP-dependent DNA ligase LigD polymerase module [K01971; EC 6.5.1.1]
